Citric acid cycle in Salmonella enterica subsp enterica serovar Typhi str Ty21a
Subsystem of AGORA2 Salmonella enterica subsp enterica serovar Typhi str Ty21a, a genome-scale metabolic model of Salmonella enterica subsp enterica serovar Typhi str Ty21a, version 2.01. It holds 23 reactions and 36 genes.

- Citrate <=> cis-Aconitate + H2O in the cytosol. aconitase (half-reaction A, Citrate hydro-lyase) (EC 4.2.1.3), encoded by TY21A_RS00825 or (TY21A_RS08305 and TY21A_RS08305). MetaNetX MNXR443.
- cis-Aconitate + H2O <=> Isocitrate in the cytosol. aconitase (half-reaction B, Isocitrate hydro-lyase) (EC 4.2.1.3), encoded by TY21A_RS00825 or (TY21A_RS08305 and TY21A_RS08305). MetaNetX MNXR30609.
- Isocitrate + NAD+ => 2-Oxoglutarate + CO2 + NADH in the cytosol. isocitrate dehydrogenase NAD irreversible, no gene assigned.
- 2-Oxoglutarate + H+ + Thiamine diphosphate => 3-Carboxy-1-hydroxypropyl-ThPP + CO2 in the cytosol. 2-oxoglutarate dehydrogenase (EC 1.2.4.2), encoded by 527001.3.2292_12.peg or 527001.3.2293_11.peg. MetaNetX MNXR70375.
- 3-Carboxy-1-hydroxypropyl-ThPP + lipoamide <=> S-Succinyldihydrolipoamide + Thiamine diphosphate in the cytosol. 3-Carboxy-1-hydroxypropyl-ThPP:lipoamide (EC 1.2.4.2), encoded by 527001.3.2292_12.peg or 527001.3.2293_11.peg. MetaNetX MNXR79613.
- Isocitrate + NADP+ => 2-Oxoglutarate + CO2 + NADPH in the cytosol. Isocitrate Dehydrogenase (NADP) (EC 1.1.1.42), encoded by 527001.3.1810_7.peg.
- Isocitrate => glyoxylate + Succinate in the cytosol. Isocitrate lyase (EC 4.1.3.1), encoded by 527001.3.4404_41.peg. MetaNetX MNXR31733.
- FAD + Succinate => FADH2 + Fumarate in the cytosol. succinate dehydrogenase, no gene assigned.
- Fumarate + Menaquinol 8 => Menaquinone 8 + Succinate in the cytosol. fumarate reductase (EC 1.3.99.1), encoded by 527001.3.4700_26.peg or 527001.3.4701_24.peg. MetaNetX MNXR26704.
- Menaquinone 8 + Succinate => Fumarate + Menaquinol 8 in the cytosol. succinate dehydrogenase (irreversible) (menaquinone8), encoded by 527001.3.2296_33.peg or 527001.3.2297_29.peg.
- 2-Demethylmenaquinol 8 + Fumarate => 2-Demethylmenaquinone 8 + Succinate in the cytosol. fumarate reductase (EC 1.3.99.1), encoded by 527001.3.4700_26.peg or 527001.3.4701_24.peg. MetaNetX MNXR69006.
- Ubiquinone-8 + Succinate => Fumarate + Ubiquinol-8 in the cytosol. succinate dehydrogenase (irreversible) (EC 1.3.5.2), encoded by 527001.3.2296_33.peg or 527001.3.2297_29.peg. MetaNetX MNXR69008.
- Fumarate + Ubiquinol-8 => Ubiquinone-8 + Succinate in the cytosol. fumarate reductase (EC 1.3.99.1), no gene assigned.
- ATP + CoA + Succinate <=> ADP + phosphate + Succinyl-CoA in the cytosol. succinyl-CoA synthetase (ADP-forming) (EC 6.2.1.5), encoded by 527001.3.2290_20.peg or 527001.3.2291_21.peg. MetaNetX MNXR4958.
- dihydrolipoamide + Succinyl-CoA => S-Succinyldihydrolipoamide + CoA in the cytosol. succinyl-CoA:enzyme N6-(dihydrolipoyl)lysine S-succinyltransferase, irreversible, encoded by 527001.3.2292_12.peg or 527001.3.2293_11.peg.
- Fumarate + H2O <=> L-malate in the cytosol. Fumarase (EC 4.2.1.2), encoded by 527001.3.1437_34.peg or 527001.3.1438_36.peg or 527001.3.4507_35.peg or 527001.3.4686_36.peg. Rhea 12463; KEGG R01082; MetaNetX MNXR99705.
- L-malate + NAD+ <=> H+ + NADH + Oxaloacetate in the cytosol. Malate Dehydrogenase (EC 1.1.1.299, 1.1.1.37), encoded by 527001.3.3500_38.peg. Rhea 21435; KEGG R00342; MetaNetX MNXR101439.
- ITP(3-) + Oxaloacetate => CO2 + IDP(3-) + Phosphoenolpyruvate in the cytosol. ITP oxaloacetate carboxy lyase adding ITP phosphoenolpyruvate forming, irreversible, encoded by TY21A_RS19310 or WP_000987259.1.
- Citrate + CoA + H+ <=> Acetyl-CoA + H2O + Oxaloacetate in the cytosol. Oxaloacetate synthase, reversible (EC 2.3.3.1, 2.3.3.3, 4.1.3.7), encoded by 527001.3.2298.peg. MetaNetX MNXR1298.
- ATP + Oxaloacetate => ADP + CO2 + Phosphoenolpyruvate in the cytosol. phosphoenolpyruvate carboxykinase (EC 4.1.1.49), encoded by TY21A_RS20410.
- L-malate + NAD+ => CO2 + NADH + Pyruvate in the cytosol. malic enzyme (NAD) (EC 1.1.1.38), encoded by TY21A_RS07575 or WP_000450515.1. MetaNetX MNXR3470.
- Citrate => Acetate + Oxaloacetate in the cytosol. Citrate Lyase (EC 4.1.3.6), encoded by (TY21A_RS11480 or TY21A_RS00305) or (TY21A_RS00310 or TY21A_RS11485) or (TY21A_RS11475 or TY21A_RS00300). Rhea 10763; KEGG R00362; MetaNetX MNXR96731.
- FADH2 + Ubiquinone-8 <=> FAD + Ubiquinol-8 in the cytosol. succinate dehyrdogenase (EC 1.3.99.1), encoded by ((WP_000775523.1 or TY21A_RS22405 or TY21A_RS10950) and (TY21A_RS22400 or TY21A_RS10945)) or TY21A_RS10960 or TY21A_RS10955. MetaNetX MNXR84240.

Genes: 527001.3.2292_12.peg, 527001.3.2293_11.peg, TY21A_RS00825, TY21A_RS08305, TY21A_RS11480, TY21A_RS00305, TY21A_RS00310, TY21A_RS11485, TY21A_RS11475, TY21A_RS00300, 527001.3.4700_26.peg, 527001.3.4701_24.peg, 527001.3.1437_34.peg, 527001.3.1438_36.peg, 527001.3.4507_35.peg, 527001.3.4686_36.peg, 527001.3.1810_7.peg, 527001.3.4404_41.peg, 527001.3.3500_38.peg, TY21A_RS07575, WP_000450515.1, TY21A_RS19310, WP_000987259.1, 527001.3.2298.peg, TY21A_RS20410, WP_000775523.1, TY21A_RS22405, TY21A_RS10950, TY21A_RS22400, TY21A_RS10945, TY21A_RS10960, TY21A_RS10955, 527001.3.2296_33.peg, 527001.3.2297_29.peg, 527001.3.2290_20.peg, 527001.3.2291_21.peg